Path2Models BMID000000141126: Alanine, aspartate and glutamate metabolism
Organism: Propionibacterium freudenreichii subsp. shermanii (strain ATCC 9614 / CIP 103027 / CIRM-BIA1)
29 reactions and 25 genes.
The model assigns no subsystems; reactions are grouped by the KEGG pathway of their KEGG reaction, so a group may be only a fragment of its pathway. Arrows are two-way because the pipeline did not curate directions.

1. 5-phosphoribosylamine:diphosphate phospho-alpha-D-ribosyltransferase (glutamate-amidating) (MNXR55597_i), EC 2.4.2.14
   H2O + L-glutamine zwitterion + 5-phosphoribosyl diphosphate ⇌ diphosphate(3-) + 5-phosphonato-D-ribosylaminium(1-) + L-glutamate  (intracellular)
   Genes: PFREUD_04770

2. hydrogen-carbonate:L-glutamine amido-ligase (ADP-forming, carbamate-phosphorylating) (MNXR33037_i), EC 6.3.5.5
   H2O + 2 ATP + L-glutamine zwitterion + bicarbonate ⇌ 2 H(+) + carbamoyl phosphate(2-) + 2 ADP + L-glutamate + phosphate  (intracellular)
   Genes: PFREUD_11470 or PFREUD_11480

3. carbamoyl-phosphate:L-aspartate carbamoyltransferase (MNXR856_i), EC 2.1.3.2
   H(+) + N-carbamoyl-L-aspartate(2-) + phosphate ⇌ carbamoyl phosphate(2-) + L-aspartate(1-)  (intracellular)
   Genes: PFREUD_17440

4. IMP:L-aspartate ligase (GDP-forming) (MNXR54990_i), EC 6.3.4.4
   H(+) + IMP(2-) + L-aspartate(1-) + GTP ⇌ 2 H(+) + GDP(2-) + N(6)-(1,2-dicarboxylatoethyl)-AMP(4-) + phosphate  (intracellular)
   Genes: PFREUD_19280

5. N6-(1,2-dicarboxyethyl)AMP AMP-lyase (fumarate-forming) (MNXR514_i), EC 4.3.2.2
   AMP + fumarate(2-) ⇌ N(6)-(1,2-dicarboxylatoethyl)-AMP(4-)  (intracellular)
   Genes: PFREUD_04010

6. L-aspartate:L-glutamine amido-ligase (AMP-forming) (MNXR33036_i), EC 6.3.5.4
   H2O + ATP + L-glutamine zwitterion + L-aspartate(1-) ⇌ H(+) + diphosphate(3-) + AMP + L-asparagine zwitterion + L-glutamate  (intracellular)
   Genes: PFREUD_18980 or PFREUD_18730 or PFREUD_11850 or PFREUD_11860

7. L-Asparagine amidohydrolase (MNXR842_i), EC 3.5.1.1, 3.5.1.38, 3.5.5.4
   NH4(+) + L-aspartate(1-) ⇌ L-asparagine zwitterion + H2O  (intracellular)
   Genes: PFREUD_18730 or PFREUD_18980

8. L-aspartate:ammonia ligase (AMP-forming) (MNXR844_i), EC 6.3.1.1, 6.3.5.4
   H(+) + diphosphate(3-) + AMP + L-asparagine zwitterion ⇌ NH4(+) + ATP + L-aspartate(1-)  (intracellular)
   Genes: PFREUD_18730 or PFREUD_18980

9. L-Aspartic acid:oxygen oxidoreductase (deaminating) (MNXR863_i), EC 1.4.3.15, 1.4.3.16, 1.4.3.2
   H2O + dioxygen + L-aspartate(1-) ⇌ NH4(+) + hydrogen peroxide + oxaloacetate  (intracellular)
   Genes: PFREUD_09210

10. L-Aspartate ammonia-lyase (MNXR869_i), EC 3.5.1.38, 4.3.1.1
   NH4(+) + fumarate(2-) ⇌ L-aspartate(1-)  (intracellular)
   Genes: PFREUD_16330

11. L-Citrulline:L-aspartate ligase (AMP-forming) (MNXR783_i), EC 6.3.4.5
   H(+) + diphosphate(3-) + AMP + (N(omega)-L-arginino)succinate(1-) ⇌ L-citrulline zwitterion + ATP + L-aspartate(1-)  (intracellular)
   Genes: PFREUD_01460

12. L-alanine:oxaloacetate aminotransferase (MNXR14595_i), EC 2.6.1.12
   pyruvate + L-aspartate(1-) ⇌ L-alanine zwitterion + oxaloacetate  (intracellular)
   Genes: PFREUD_00370 or PFREUD_14000

13. L-Alanine:2-oxoglutarate aminotransferase (MNXR32635_i), EC 2.6.1.2
   pyruvate + L-glutamate ⇌ 2-oxoglutarate + L-alanine zwitterion  (intracellular)
   Genes: PFREUD_14000 or PFREUD_00370

14. L-Glutamate:NADP+ oxidoreductase (transaminating) (MNXR31609_i), EC 1.4.1.13
   H(+) + 2-oxoglutarate + L-glutamine zwitterion + NADPH ⇌ NADP(+) + 2 L-glutamate  (intracellular)
   Genes: PFREUD_11850 or PFREUD_11860 or PFREUD_17610 or PFREUD_18980

15. L-glutamate:NAD+ oxidoreductase (transaminating) (MNXR31608_i), EC 1.4.1.14
   H(+) + NADH(2-) + 2-oxoglutarate + L-glutamine zwitterion ⇌ NAD(+) + 2 L-glutamate  (intracellular)
   Genes: PFREUD_11850 or PFREUD_11860 or PFREUD_17610 or PFREUD_18980

16. L-Glutamate:NADP+ oxidoreductase (deaminating) (MNXR33333_i), EC 1.4.1.13, 1.4.1.2, 1.4.1.3, 1.4.1.4
   H2O + NADP(+) + L-glutamate ⇌ H(+) + NH4(+) + 2-oxoglutarate + NADPH  (intracellular)
   Genes: PFREUD_17610 or PFREUD_11850 or PFREUD_11860

17. 4-aminobutanoate:2-oxoglutarate aminotransferase (MNXR30569_i), EC 2.6.1.19
   4-oxobutanoate + L-glutamate ⇌ 4-aminobutanoate + 2-oxoglutarate  (intracellular)
   Genes: PFREUD_09540 or PFREUD_21920

18. L-glutamate 1-carboxy-lyase (4-aminobutanoate-forming) (MNXR31600_i), EC 4.1.1.15, 4.1.1.19
   H(+) + L-glutamate ⇌ CO(2) + 4-aminobutanoate  (intracellular)
   Genes: PFREUD_23230

19. 4-aminobutyrate transaminase (pyruvate dependent) (MNXR22781_i), EC 2.6.1.-, 2.6.1.96
   4-oxobutanoate + L-alanine zwitterion ⇌ 4-aminobutanoate + pyruvate  (intracellular)
   Genes: PFREUD_09540 or PFREUD_21920

20. L-Alanine:NAD+ oxidoreductase (deaminating) (MNXR621_i), EC 1.4.1.1
   H2O + L-alanine zwitterion + NAD(+) ⇌ H(+) + NADH(2-) + NH4(+) + pyruvate  (intracellular)
   Genes: PFREUD_00370 or PFREUD_14000

21. Succinate-semialdehyde:NAD+ oxidoreductase (MNXR4909_i), EC 1.2.1.16, 1.2.1.24
   2 H(+) + NADH(2-) + succinate(2-) ⇌ 4-oxobutanoate + H2O + NAD(+)  (intracellular)
   Genes: PFREUD_15340

22. L-glutamate:NAD+ oxidoreductase (deaminating) (MNXR32818_i), EC 1.4.1.2, 1.4.1.3, 1.4.1.4
   H2O + NAD(+) + L-glutamate ⇌ H(+) + NADH(2-) + NH4(+) + 2-oxoglutarate  (intracellular)
   Genes: PFREUD_17610 or PFREUD_11850 or PFREUD_11860

23. L-Aspartate:2-oxoglutarate aminotransferase (MNXR32641_i), EC 2.6.1.1
   oxaloacetate + L-glutamate ⇌ 2-oxoglutarate + L-aspartate(1-)  (intracellular)
   Genes: PFREUD_14000

24. L-Glutamate:ammonia ligase (ADP-forming) (MNXR32767_i), EC 6.3.1.2
   H(+) + L-glutamine zwitterion + ADP + phosphate ⇌ NH4(+) + ATP + L-glutamate  (intracellular)
   Genes: PFREUD_15970 or PFREUD_16030

25. L-glutamine:D-fructose-6-phosphate isomerase (deaminating) (MNXR37162_i), EC 2.6.1.16
   L-glutamine zwitterion + beta-D-fructofuranose 6-phosphate(2-) ⇌ 2-ammonio-2-deoxy-D-glucopyranose 6-phosphate(1-) + L-glutamate  (intracellular)
   Genes: PFREUD_06280 or PFREUD_01440

26. L-Glutamine amidohydrolase (MNXR32746_i), EC 1.4.1.13, 1.4.7.1, 3.5.1.2, 3.5.1.38, 4.3.3.6, 6.3.5.4, 6.3.5.5
   H2O + L-glutamine zwitterion ⇌ NH4(+) + L-glutamate  (intracellular)
   Genes: PFREUD_15970 or PFREUD_16030

27. Succinate-semialdehyde:NADP+ oxidoreductase (MNXR4910_i), EC 1.2.1.16, 1.2.1.79
   2 H(+) + succinate(2-) + NADPH ⇌ 4-oxobutanoate + H2O + NADP(+)  (intracellular)
   Genes: PFREUD_15340

28. L-Alanine:glyoxylate aminotransferase (MNXR574_i), EC 2.6.1.44
   pyruvate + glycine ⇌ L-alanine zwitterion + glyoxylate  (intracellular)
   Genes: PFREUD_00370 or PFREUD_14000

29. 2-(Nomega-L-arginino)succinate arginine-lyase (fumarate-forming) (MNXR782_i), EC 4.3.2.1
   L-argininium(1+) + fumarate(2-) ⇌ (N(omega)-L-arginino)succinate(1-)  (intracellular)
   Genes: PFREUD_13940

Genes: PFREUD_04770, PFREUD_04010, PFREUD_19280, PFREUD_11470, PFREUD_11480, PFREUD_17440, PFREUD_18980, PFREUD_18730, PFREUD_11850, PFREUD_11860, PFREUD_09210, PFREUD_01460, PFREUD_16330, PFREUD_13940, PFREUD_14000, PFREUD_00370, PFREUD_15340, PFREUD_17610, PFREUD_09540, PFREUD_21920, PFREUD_23230, PFREUD_15970, PFREUD_16030, PFREUD_06280, PFREUD_01440